One subsystem of 68892.124 (emmamglass/ProbioticsAndWomensHealth), a genome-scale metabolic model of Streptococcus infantis: 3 reactions and 1 gene.
The model file names no subsystems; reactions are grouped by the subsystem or pathway that their identifiers have in BiGG, VMH, KEGG or MetaCyc, so a group may be only a fragment of its pathway.
Identifiers like ccyn:CGC48_05255 are KEGG genes, often of other species, which seem to stand in for this genome's matching genes.

reaction | equation | compartment | EC | gene rule | PMID
rxn07804 | Trinitrotoluene + 2 NADPH + 2 H+ <-> 4-Hydroxylamino-2,6-dinitrotoluene + H2O + 2 NADP | cytosol | 1.-.-.- | ccyn:CGC48_05255 | -
rxn07807 | 2 NADH + 2 H+ + Trinitrotoluene <-> H2O + 2 NAD + 4-Hydroxylamino-2,6-dinitrotoluene | cytosol | 1.-.-.- | ccyn:CGC48_05255 | -
rxn07832 | 2 NADH + 2 H+ + Trinitrotoluene <-> 2-Hydroxylamino-4,6-dinitrotoluene + H2O + 2 NAD | cytosol | 1.-.-.- | ccyn:CGC48_05255 | -

Subsystem: Nitrotoluene degradation